One subsystem of AGORA 1.03 Clostridium acetobutylicum ATCC 824, a genome-scale metabolic model of Clostridium acetobutylicum ATCC 824: 5 reactions and 5 genes.

1. Phosphoglycolate Phosphatase, EC 3.1.3.18
   2-phosphonatoglycolate(3-) + H2O => glycolate + phosphate  (cytosol)
   Genes: g.602.peg.3199

2. L(+)-tartrate dehydratase, EC 4.2.1.32
   L-tartrate => H2O + Oxaloacetate  (cytosol)
   Genes: g.602.peg.2298 or g.602.peg.2155

3. tartronate semialdehyde reductase, EC 1.1.1, 1.1.1.60
   2-Hydroxy-3-oxopropanoate + H+ + NADH <=> D-glycerate + NAD+  (cytosol)
   Genes: g.602.peg.2659 or g.602.peg.2659

4. Glycerate Kinase, EC 2.7.1.165, 2.7.1.31
   ATP + D-glycerate => D-Glycerate 2-phosphate + ADP + H+  (cytosol)
   Genes: g.602.peg.540

5. tartronate semialdehyde reductase, NADP
   2-Hydroxy-3-oxopropanoate + H+ + NADPH => D-glycerate + NADP+  (cytosol)
   Genes: g.602.peg.2659 or g.602.peg.2659

Subsystem: Glyoxylate and dicarboxylate metabolism